Pathway: Two-component system - Campylobacter jejuni subsp. jejuni MTVDSCj20
KEGG pathway cjv02020
Organism: Campylobacter jejuni subsp. jejuni MTVDSCj20 (Prokaryotes > Bacteria > Campylobacterota > Campylobacter)
Projected from a reference pathway through KEGG orthologs, so not all of it need apply to this organism.
Class: Environmental Information Processing > Signal transduction

Two-component signal transduction systems enable bacteria to sense, respond, and adapt to changes in their environment or in their intracellular state. Each two-component system consists of a sensor protein-histidine kinase (HK) and a response regulator (RR). In the prototypical two-component pathway, the sensor HK phosphorylates its own conserved His residue in response to a signal(s) in the environment. Subsequently, the phosphoryl group of HK is transferred onto a specific Asp residue on the RR. The activated RR can then effect changes in cellular physiology, often by regulating gene expression. Two-component pathways thus often enable cells to sense and respond to stimuli by inducing changes in transcription.

Interactions and regulation (reference wiring, genes placed by orthology):
* Key: -> activation, -| inhibition, => induced expression, =| repressed expression, --- binding, -+- dissociation, ..> indirect effect, -/- lost interaction, ... state change.
* Potassium cation -> kdpD
* the complex of cheA + MTVDSCj20_0018 [mcp] group (MTVDSCj20_0018 [mcp], MTVDSCj20_0141 [mcp], MTVDSCj20_0238 [mcp], MTVDSCj20_0960 [mcp], MTVDSCj20_1114 [mcp], MTVDSCj20_1471 [mcp], MTVDSCj20_1519 [mcp]) + cheW -> cheY; cheB'; cheV (phosphorylation)
* cheB' -| MTVDSCj20_0018 [mcp] group (demethylation)
* cheR -> MTVDSCj20_0018 [mcp] group (methylation)

Genes:
* pstS (MTVDSCj20_0633): phosphate ABC transporter, periplasmic phosphate-binding protein [K02040]
* htrA (MTVDSCj20_1234): periplasmic heat shock serine protease HtrA, Do family [K04771; EC 3.4.21.107]
* flaC (MTVDSCj20_0742): flagellin [K02406]
* flaB (MTVDSCj20_1317): flagellin [K02406]
* flaA (MTVDSCj20_1318): flagellin [K02406]
* fliA (MTVDSCj20_0059): RNA polymerase sigma factor for flagellar operon, sigmaF [K02405]
* motA (MTVDSCj20_0309): flagellar motor protein [K02556]
* kdpD (MTVDSCj20_0688): osmosensitive K+ channel sensor histidine kinase [K07646; EC 2.7.13.3]
* kdpA (MTVDSCj20_0685): high-affinity K+ transport system, A subunit [K01546]
* kdpB (MTVDSCj20_0686): high-affinity K+ transport system, ATPase subunit B [K01547; EC 7.2.2.6]
* kdpC (MTVDSCj20_0687): high-affinity K+ transport system, C subunit [K01548]
* dnaA (MTVDSCj20_0001): chromosomal replication initiator protein [K02313]
* dcuB (MTVDSCj20_0684): anaerobic C4-dicarboxylate transporter [K07792]
* csrA (MTVDSCj20_1107): carbon storage regulator [K03563]
* MTVDSCj20_1348: hypothetical protein, possible nucleotidyltransferase [K00990; EC 2.7.7.59]
* glnA (MTVDSCj20_0721): glutamine synthetase [K01915; EC 6.3.1.2]
* dctA (MTVDSCj20_1197): C4-dicarboxylate transport protein [K11103]
* rpoN (MTVDSCj20_0683): RNA polymerase sigma54 factor [K03092]
* hydC (MTVDSCj20_1270): quinone-reactive Ni/Fe hydrogenase, cytochrome b subunit [K03620]
* cheR (MTVDSCj20_0919): MCP protein methyltransferase [K00575; EC 2.1.1.80]
* MTVDSCj20_0018: MCP-domain signal transduction protein [K03406]
* MTVDSCj20_0141: Cache1 sensor-containing MCP-domain signal transduction protein [K03406]
* MTVDSCj20_0238: Cache1 sensor-containing MCP-domain signal transduction protein [K03406]
* MTVDSCj20_0960: MCP-domain signal transduction protein (DUF3365 domain) [K03406]
* MTVDSCj20_1114: PAS sensor-containing MCP-domain signal transduction protein [K03406]
* MTVDSCj20_1471: MCP-domain signal transduction protein [K03406]
* MTVDSCj20_1519: Cache1 sensor-containing MCP-domain signal transduction protein [K03406]
* cheW (MTVDSCj20_0258): purine-binding chemotaxis protein CheW [K03408]
* cheA (MTVDSCj20_0259): chemotaxis sensory histidine kinase [K03407; EC 2.7.13.3]
* cheY (MTVDSCj20_1122): chemotaxis regulatory protein [K03413]
* cheB' (MTVDSCj20_0920): MCP protein-glutamate methylesterase [K03412; EC 3.1.1.61, 3.5.1.44]
* cheV (MTVDSCj20_0260): chemotaxis signal transduction protein CheV [K03415]
* petA (MTVDSCj20_1191): ubiquinol cytochrome c oxidoreductase, 2Fe-2S subunit [K00411; EC 7.1.1.8]
* petB (MTVDSCj20_1190): ubiquinol cytochrome c oxidoreductase, cytochrome b subunit [K00412]
* petC (MTVDSCj20_1189): ubiquinol cytochrome c oxidoreductase, cytochrome c subunit [K00413]
* cyf (MTVDSCj20_1160): cytochrome c553 [K08738]
* ccoN (MTVDSCj20_1455): cytochrome c oxidase, cbb3-type, subunit I [K00404; EC 7.1.1.9]
* ccoO (MTVDSCj20_1454): cytochrome c oxidase, cbb3-type, subunit II [K00405]
* ccoQ (MTVDSCj20_1453): cytochrome c oxidase, cbb3-type, subunit IV [K00407]
* ccoP (MTVDSCj20_1452): cytochrome c oxidase, cbb3-type, subunit III [K00406]
* cioA (MTVDSCj20_0080): cyanide-insensitive cytochrome oxidase, subunit I [K00425; EC 7.1.1.7]
* cioB (MTVDSCj20_0081): cyanide-insensitive cytochrome oxidase, subunit II [K00426; EC 7.1.1.7]
* cmeD (MTVDSCj20_1033): multidrug efflux system CmeDEF, outer membrane component CmeD [K12340]
* MTVDSCj20_1263: low molecular weight protein-tyrosine-phosphatase [K25307; EC 3.1.3.48]
